# Cardiolipin Biosynthesis CL(16:0/18:4(6Z,9Z,12Z,15Z)/18:4(6Z,9Z,12Z,15Z)/20:2(11Z,14Z)) (SMP0206757)

Organism: Homo sapiens
Category: Metabolite Pathway / Metabolic

## Description
Cardiolipin (CL) is an important component of the inner mitochondrial membrane where it constitutes about 20% of the total lipid composition. It is essential for the optimal function of numerous enzymes that are involved in mitochondrial energy metabolism (Wikipedia). Cardiolipin biosynthesis occurs mainly in the mitochondria, but there also exists an alternative synthesis route for CDP-diacylglycerol that takes place in the endoplasmic reticulum. This second route may supplement this pathway. All membrane-localized enzymes are coloured dark green in the image. First, dihydroxyacetone phosphate (or glycerone phosphate) from glycolysis is used by the cytosolic enzyme glycerol-3-phosphate dehydrogenase [NAD(+)] to synthesize sn-glycerol 3-phosphate. Second, the mitochondrial outer membrane enzyme glycerol-3-phosphate acyltransferase esterifies an acyl-group to the sn-1 position of sn-glycerol 3-phosphate to form 1-acyl-sn-glycerol 3-phosphate (lysophosphatidic acid or LPA). Third, the enzyme 1-acyl-sn-glycerol-3-phosphate acyltransferase converts LPA into phosphatidic acid (PA or 1,2-diacyl-sn-glycerol 3-phosphate) by esterifying an acyl-group to the sn-2 position of the glycerol backbone. PA is then transferred to the inner mitochondrial membrane to continue cardiolipin synthesis. Fourth, magnesium-dependent phosphatidate cytidylyltransferase catalyzes the conversion of PA into CDP-diacylglycerol. Fifth, CDP-diacylglycerol--glycerol-3-phosphate 3-phosphatidyltransferase synthesizes phosphatidylglycerophosphate (PGP). Sixth, phosphatidylglycerophosphatase and protein-tyrosine phosphatase dephosphorylates PGP to form phosphatidylglycerol (PG). Last, cardiolipin synthase catalyzes the synthesis of cardiolipin by transferring a phosphatidyl group from a second CDP-diacylglycerol to PG. It requires a divalent metal cation cofactor.

## Reactions among these elements
1. Dihydroxyacetone phosphate + NADH => Glycerol 3-phosphate + NAD; catalyst: Glycerol-3-phosphate dehydrogenase [NAD(+)], cytoplasmic (GPD1)
2. LysoPA(16:0/0:0) + Stearidonoyl-CoA => Coenzyme A + PA(16:0/18:4(6Z,9Z,12Z,15Z)); catalyst: 1-Acyl-sn-glycerol-3-phosphate acyltransferase epsilon

## Proteins
Glycerol-3-phosphate dehydrogenase [NAD(+)], cytoplasmic (GPD1, P21695); 1-Acyl-sn-glycerol-3-phosphate acyltransferase epsilon (AGPAT5, Q9NUQ2); Phosphatidate cytidylyltransferase 2 (CDS2, O95674); CDP-diacylglycerol--glycerol-3-phosphate 3-phosphatidyltransferase, mitochondrial (PGS1, Q32NB8); Phosphatidylglycerophosphatase and protein-tyrosine phosphatase 1 (PTPMT1, Q8WUK0); Cardiolipin synthase (CRLS1, Q9UJA2); Glycerol-3-phosphate acyltransferase

## Genes in the diagram
GPAM

## Metabolites
Coenzyme A; Cytidine monophosphate; Cytidine triphosphate; Dihydroxyacetone phosphate; Glycerol 3-phosphate; Hydrogen Ion; LysoPA(16:0/0:0); NAD; NADH; PA(16:0/18:4(6Z,9Z,12Z,15Z)); PG(16:0/16:0); Phosphate; Pyrophosphate; Stearidonoyl-CoA; Water

## References
PMID 16678169, PMID 21173190, PMID 22409430, PMID 18238778, PMID 16460752, PMID 24549054, PMID 7772607, PMID 14702039, PMID 17974005